Boundary conditions - core in Homo sapiens
Subsystem of S1SBMLmodel (stellaprins/Human1_RPE-PR), a genome-scale metabolic model of Homo sapiens. It holds 10 reactions.

- Biomass [cytosol] => Biomass [external]. Biomass MitoCore Biomass Sink, no gene assigned.
- Oxygen [external] => Oxygen [cytosol]. O2t o2 transport (diffusion), no gene assigned.
- CO2 [external] <=> CO2 [cytosol]. CO2t CO2 transporter via diffusion, no gene assigned.
- HCO3- [external] <=> HCO3- [cytosol]. HCO3t MitoCore Bicarbonate diffusion, no gene assigned.
- D-Glucose [external] <=> D-Glucose [cytosol]. GLCt1r glucose transport, no gene assigned.
- Hexadecanoic acid [mitochondrion] => Hexadecanoic acid [external]. HDCAtm MitoCore fatty acid accumulation - mitochondria, no gene assigned.
- Hexadecanoic acid [external] <=> Hexadecanoic acid [cytosol]. HDCAtr fatty acid transport via diffusion, no gene assigned.
- H [external] + (S)-Lactate [external] <=> H [cytosol] + (S)-Lactate [cytosol]. L LACt2r L-lactate reversible transport via proton symport, no gene assigned.
- H [external] + (R)-3-Hydroxybutanoate [external] => H [cytosol] + (R)-3-Hydroxybutanoate [cytosol]. BHBt (R)-3-Hydroxybutanoate transport via H+ symport, no gene assigned.
- H [external] + Acetoacetate [external] => H [cytosol] + Acetoacetate [cytosol]. ACACt2 acetoacetate transport via proton symport, no gene assigned.